Methane metabolism in Mediterraneibacter gnavus ATCC 29149
Subsystem of Ruminococcus gnavus ATCC 29149 (medlocklab/iterative_pfba), a genome-scale metabolic model of Mediterraneibacter gnavus ATCC 29149. It holds 3 reactions and 6 genes.
The model file names no subsystems; reactions are grouped by the subsystem or pathway that their identifiers have in BiGG, VMH, KEGG or MetaCyc, so a group may be only a fragment of its pathway.

- ATP + D-fructose-6-phosphate ⇌ ADP + H+ + D-fructose-1,6-bisphosphate in the cytosol. ATP:D-fructose-6-phosphate 1-phosphotransferase (EC 2.7.1.11), encoded by 411470__SBML_DOT)SBML_DOT__peg_._2090 or 411470__SBML_DOT)SBML_DOT__peg_._2212.
- H2O + D-fructose-1,6-bisphosphate → Phosphate + D-fructose-6-phosphate in the cytosol. D-Fructose-1,6-bisphosphate 1-phosphohydrolase (EC 3.1.3.11), encoded by 411470__SBML_DOT)SBML_DOT__peg_._3598 or 411470__SBML_DOT)SBML_DOT__peg_._1012.
- D-fructose-1,6-bisphosphate ⇌ Glycerone-phosphate + Glyceraldehyde3-phosphate in the cytosol. D-fructose-1,6-bisphosphate D-glyceraldehyde-3-phosphate-lyase (glycerone-phosphate-forming) (EC 4.1.2.13), encoded by 411470__SBML_DOT)SBML_DOT__peg_._1831.

Genes: 411470__SBML_DOT, SBML_DOT__peg_._2090, SBML_DOT__peg_._2212, SBML_DOT__peg_._3598, SBML_DOT__peg_._1012, SBML_DOT__peg_._1831